iCN718 strain model 470.2675: ASN transport
Organism: Acinetobacter baumannii strain 470.2675
3 reactions.

1. L asparagine reversible transport via proton symport (ASNt2r)
   L-Asparagine [extracellular space] + H+ [extracellular space] → L-Asparagine [cytosol] + H+ [cytosol]

2. L-asparagine transport via ABC system (ASNabc)
   L-Asparagine [extracellular space] + ATP C10H12N5O13P3 [cytosol] + H2O [cytosol] → ADP C10H12N5O10P2 [cytosol] + L-Asparagine [cytosol] + H+ [cytosol] + Phosphate [cytosol]

3. L-asparagine transport in via sodium symport (ASNt4)
   L-Asparagine [extracellular space] + Sodium [extracellular space] → L-Asparagine [cytosol] + Sodium [cytosol]